One subsystem of bin16.mdl (vicru93/Community-scale-metabolic-modelling-in-AD), a genome-scale metabolic model of an organism or community that the file does not name: 11 reactions and 20 genes.
The model file names no subsystems; reactions are grouped by the subsystem or pathway that their identifiers have in BiGG, VMH, KEGG or MetaCyc, so a group may be only a fragment of its pathway.

1. rxn03397_c0, EC 2.1.1.201
   S-Adenosyl-L-methionine + 2-Octaprenyl-6-methoxy-1,4-benzoquinone -> S-Adenosyl-homocysteine + H+ + 2-Octaprenyl-3-methyl-6-methoxy-1,4-benzoquinone  (cytosol)
   Genes: bin16_IDBA_re-assembly_contigs.fa_assembly.RAST.CDS.1025_mRNA and bin16_IDBA_re-assembly_contigs.fa_assembly.RAST.CDS.1025
   Rhea 27775, 44755; KEGG R04990; MetaNetX MNXR105158

2. L-Tyrosine:2-oxoglutarate aminotransferase, EC 2.6.1.9, 2.6.1.1, 2.6.1.57, 2.6.1.5
   2-Oxoglutarate + L-Tyrosine <-> L-Glutamate + p-hydroxyphenylpyruvate  (cytosol)
   Genes: (bin16_IDBA_re-assembly_contigs.fa_assembly.RAST.CDS.1220 and bin16_IDBA_re-assembly_contigs.fa_assembly.RAST.CDS.1220_mRNA and bin16_IDBA_re-assembly_contigs.fa_assembly.RAST.CDS.537 and bin16_IDBA_re-assembly_contigs.fa_assembly.RAST.CDS.537_mRNA and bin16_IDBA_re-assembly_contigs.fa_assembly.RAST.CDS.316_mRNA and bin16_IDBA_re-assembly_contigs.fa_assembly.RAST.CDS.1350 and bin16_IDBA_re-assembly_contigs.fa_assembly.RAST.CDS.316 and bin16_IDBA_re-assembly_contigs.fa_assembly.RAST.CDS.1350_mRNA) or (bin16_IDBA_re-assembly_contigs.fa_assembly.RAST.CDS.1780_mRNA and bin16_IDBA_re-assembly_contigs.fa_assembly.RAST.CDS.1780)
   Rhea 15096; KEGG R00734; MetaNetX MNXR105000

3. all-trans-octaprenyl-diphosphate:4-hydroxybenzoate 3-octaprenyltransferase, EC 2.5.1.39, 2.5.1.-
   4-Hydroxybenzoate + Farnesylfarnesylgeraniol -> 3-Octaprenyl-4-hydroxybenzoate + PPi + H+  (cytosol)
   Rhea 27785, 27783; KEGG R05615; MetaNetX MNXR100566

4. 3-octaprenyl-4-hydroxybenzoate carboxy-lyase, EC 4.1.1.-
   H+ + 3-Octaprenyl-4-hydroxybenzoate -> CO2 + 2-Octaprenylphenol  (cytosol)
   Rhea 27781, 27779; KEGG R04986; MetaNetX MNXR102201

5. Chorismate hydroxymutase, EC 5.4.99.6, 5.4.4.2
   Chorismate -> Isochorismate  (cytosol)
   Rhea 18988; KEGG R01717; MetaNetX MNXR100784

6. 2-succinyl-5-enolpyruvyl-6-hydroxy-3-cyclohexene-1-carboxylate synthase, EC 2.2.1.9
   2-Oxoglutarate + H+ + Isochorismate -> CO2 + 2-Succinyl-5-enolpyruvyl-6-hydroxy-3-cyclohexene-1-carboxylate  (cytosol)
   Genes: bin16_IDBA_re-assembly_contigs.fa_assembly.RAST.CDS.1949 and bin16_IDBA_re-assembly_contigs.fa_assembly.RAST.CDS.1949_mRNA
   Rhea 25594, 25596; KEGG R08165; MetaNetX MNXR115179, MNXR104329

7. 2-succinyl-6-hydroxy-2,4-cyclohexadiene-1-carboxylate synthase, EC 4.2.99.20
   2-Succinyl-5-enolpyruvyl-6-hydroxy-3-cyclohexene-1-carboxylate -> Pyruvate + SHCHC  (cytosol)
   Rhea 25600, 25598; KEGG R08166; MetaNetX MNXR111742, MNXR122756

8. (1R,6R)-6-hydroxy-2-succinylcyclohexa-2,4-diene-1-carboxylate hydrolyase (2-succinylbenzoate-forming), EC 4.2.1.113
   SHCHC -> H2O + Succinylbenzoate  (cytosol)
   Genes: bin16_IDBA_re-assembly_contigs.fa_assembly.RAST.CDS.737_mRNA and bin16_IDBA_re-assembly_contigs.fa_assembly.RAST.CDS.737
   Rhea 10197, 10199; KEGG R04031; MetaNetX MNXR108605

9. O-Succinylbenzoate:CoA ligase (AMP-forming), EC 6.2.1.26
   ATP + CoA + Succinylbenzoate -> PPi + AMP + H+ + Succinylbenzoyl-CoA  (cytosol)
   Genes: bin16_IDBA_re-assembly_contigs.fa_assembly.RAST.CDS.738 and bin16_IDBA_re-assembly_contigs.fa_assembly.RAST.CDS.738_mRNA
   Rhea 17012, 17010; KEGG R04030; MetaNetX MNXR142014, MNXR104612

10. 4-(2-carboxyphenyl)-4-oxobutanoyl-CoA dehydratase (cyclizing), EC 4.1.3.36
   H+ + Succinylbenzoyl-CoA -> H2O + 1,4-Dihydroxy-2-naphthoyl-CoA  (cytosol)
   Genes: bin16_IDBA_re-assembly_contigs.fa_assembly.RAST.CDS.1739_mRNA and bin16_IDBA_re-assembly_contigs.fa_assembly.RAST.CDS.1739
   Rhea 26565, 26563; KEGG R07263; MetaNetX MNXR142124, MNXR110946

11. S-adenosyl-L-methionine:3-(all-trans-octaprenyl)benzene-1,2-diol 2-O-methyltransferase, EC 2.1.1.222
   S-Adenosyl-L-methionine + 2-Octaprenyl-6-hydroxyphenol -> S-Adenosyl-homocysteine + H+ + 2-Octaprenyl-6-methoxyphenol  (cytosol)
   Rhea 27773, 27771; KEGG R04988; MetaNetX MNXR102170

Subsystem: Ubiquinone and other terpenoid-quinone biosynthesis